Reactions with no subsystem in Carnobacterium maltaromaticum (part 1 of 3)
Subsystem of Carnobacterium_maltaromaticum_S41_bc36__testmultiplegenomes.RAST.fbamodel (TheMEMOLab/SalmonMicrobialGenomeAtlas_SMGA), a genome-scale metabolic model of Carnobacterium maltaromaticum. It holds 268 reactions and 299 genes.

1. quinone reductase, EC 1.6.5.2, 1.6.5.3
   NADH + H+ + 2-Demethylmenaquinone 8 -> NAD + 2-Demethylmenaquinol 8  (cytosol_0)
   Genes: Carnobacterium_maltaromaticum_S41_bc36__testmultiplegenomes.RAST.CDS.1884 or Carnobacterium_maltaromaticum_S41_bc36__testmultiplegenomes.RAST.CDS.1062 or Carnobacterium_maltaromaticum_S41_bc36__testmultiplegenomes.RAST.CDS.2674 or Carnobacterium_maltaromaticum_S41_bc36__testmultiplegenomes.RAST.CDS.885 or Carnobacterium_maltaromaticum_S41_bc36__testmultiplegenomes.RAST.CDS.1061 or Carnobacterium_maltaromaticum_S41_bc36__testmultiplegenomes.RAST.CDS.1883

2. lactate oxidation, EC 1.1.2.3
   L-Lactate + Ubiquinone-8 -> Pyruvate + Ubiquinol-8  (cytosol_0)
   Genes: Carnobacterium_maltaromaticum_S41_bc36__testmultiplegenomes.RAST.CDS.734 or Carnobacterium_maltaromaticum_S41_bc36__testmultiplegenomes.RAST.CDS.1578 or Carnobacterium_maltaromaticum_S41_bc36__testmultiplegenomes.RAST.CDS.735 or Carnobacterium_maltaromaticum_S41_bc36__testmultiplegenomes.RAST.CDS.918 or Carnobacterium_maltaromaticum_S41_bc36__testmultiplegenomes.RAST.CDS.1579 or Carnobacterium_maltaromaticum_S41_bc36__testmultiplegenomes.RAST.CDS.549

3. UTP pyruvate 2 O phosphotransferase, EC 2.7.1.40
   Pyruvate + UTP -> UDP + Phosphoenolpyruvate + H+  (cytosol_0)
   Genes: Carnobacterium_maltaromaticum_S41_bc36__testmultiplegenomes.RAST.CDS.1745 or Carnobacterium_maltaromaticum_S41_bc36__testmultiplegenomes.RAST.CDS.1746

4. CTP pyruvate 2 O phosphotransferase, EC 2.7.1.40
   Pyruvate + CTP -> Phosphoenolpyruvate + H+ + CDP  (cytosol_0)
   Genes: Carnobacterium_maltaromaticum_S41_bc36__testmultiplegenomes.RAST.CDS.1745 or Carnobacterium_maltaromaticum_S41_bc36__testmultiplegenomes.RAST.CDS.1746

5. 3 deoxy D manno octulosonate D arabinose lyase pyruvate forming, EC 4.1.2.23
   D-Arabinose + Pyruvate -> KDO  (cytosol_0)
   Genes: unknown gene

6. pyruvate ferredoxin oxidoreductase, EC 1.2.7.1
   CO2 + Acetyl-CoA + H+ + Reducedferredoxin -> CoA + Pyruvate + Oxidizedferredoxin  (cytosol_0)
   Genes: Carnobacterium_maltaromaticum_S41_bc36__testmultiplegenomes.RAST.CDS.3472 or Carnobacterium_maltaromaticum_S41_bc36__testmultiplegenomes.RAST.CDS.3473 or Carnobacterium_maltaromaticum_S41_bc36__testmultiplegenomes.RAST.CDS.3471 or Carnobacterium_maltaromaticum_S41_bc36__testmultiplegenomes.RAST.CDS.3474

7. hydrogen ferredoxin oxidoreductase, EC 1.12.7.2, 1.12.99.-
   2 H+ + 2 Reducedferredoxin <-> 2 Oxidizedferredoxin + H2  (cytosol_0)
   Genes: (Carnobacterium_maltaromaticum_S41_bc36__testmultiplegenomes.RAST.CDS.1005 or Carnobacterium_maltaromaticum_S41_bc36__testmultiplegenomes.RAST.CDS.1004) or Carnobacterium_maltaromaticum_S41_bc36__testmultiplegenomes.RAST.CDS.1968 or (Carnobacterium_maltaromaticum_S41_bc36__testmultiplegenomes.RAST.CDS.1956 or Carnobacterium_maltaromaticum_S41_bc36__testmultiplegenomes.RAST.CDS.1957) or Carnobacterium_maltaromaticum_S41_bc36__testmultiplegenomes.RAST.CDS.1958

8. Dihydrolipoamide:NAD+ oxidoreductase, EC 1.8.1.4
   NAD + Dihydrolipoamide <-> NADH + H+ + Lipoamide  (cytosol_0)
   Genes: Carnobacterium_maltaromaticum_S41_bc36__testmultiplegenomes.RAST.CDS.1577

9. FACOAL160(ISO), EC 6.2.1.3
   ATP + CoA + fa6 -> PPi + AMP + fa6coa  (cytosol_0)
   Genes: Carnobacterium_maltaromaticum_S41_bc36__testmultiplegenomes.RAST.CDS.193

10. isohexadecanoyl-lipoteichoic acid synthesis (n=24), linked, unsubstituted, EC 2.7.8.12
   24 CDPglycerol + Diglucosyl-1,2 diisohexadecanoylglycerol <-> 24 CMP + 24 H+ + Isohexadecanoyllipoteichoic acid (n=24), linked, unsubstituted  (cytosol_0)
   Genes: Carnobacterium_maltaromaticum_S41_bc36__testmultiplegenomes.RAST.CDS.906

11. isohexadecanoyl-lipoteichoic acid synthesis (n=24), unlinked, D-alanine substituted
   24 ATP + 24 D-Alanine + Isohexadecanoyllipoteichoic acid (n=24), linked, unsubstituted -> 24 PPi + 24 AMP + 48 H+ + Isohexadecanoyllipoteichoic acid (n=24), linked, D-alanine substituted  (cytosol_0)
   Genes: Carnobacterium_maltaromaticum_S41_bc36__testmultiplegenomes.RAST.CDS.2512 or Carnobacterium_maltaromaticum_S41_bc36__testmultiplegenomes.RAST.CDS.2511

12. isohexadecanoyl-lipoteichoic acid synthesis (n=24), linked, glucose substituted, EC 2.4.1.52
   24 UDP-glucose + Isohexadecanoyllipoteichoic acid (n=24), linked, unsubstituted <-> 24 UDP + Isohexadecanoyllipoteichoic acid (n=24), linked, glucose substituted  (cytosol_0)
   Genes: Carnobacterium_maltaromaticum_S41_bc36__testmultiplegenomes.RAST.CDS.18

13. isohexadecanoyl-lipoteichoic acid synthesis (n=24), linked, N-acetylglucosamine substituted, EC 2.7.8.-
   24 UDP-N-acetylglucosamine + Isohexadecanoyllipoteichoic acid (n=24), linked, unsubstituted <-> 24 UDP + Isohexadecanoyllipoteichoic acid (n=24), linked, N-acetyl-D-glucosamine  (cytosol_0)
   Genes: Carnobacterium_maltaromaticum_S41_bc36__testmultiplegenomes.RAST.CDS.3044

14. Acyl carrier protein acetyltransferase
   CoA + Myristoyl-ACP <-> Myristoyl-CoA + ACP  (cytosol_0)
   Genes: Carnobacterium_maltaromaticum_S41_bc36__testmultiplegenomes.RAST.CDS.2318 or Carnobacterium_maltaromaticum_S41_bc36__testmultiplegenomes.RAST.CDS.2317

15. stearyl-ACP:[acyl-carrier-protein] transferase, EC 2.3.1.3
   CoA + H+ + Octodecanoyl-ACP <-> strcoa + ACP  (cytosol_0)
   Genes: (Carnobacterium_maltaromaticum_S41_bc36__testmultiplegenomes.RAST.CDS.2317 or Carnobacterium_maltaromaticum_S41_bc36__testmultiplegenomes.RAST.CDS.2318) or Carnobacterium_maltaromaticum_S41_bc36__testmultiplegenomes.RAST.CDS.582

16. acyl-[acyl-carrier-protein] synthetase  (n-C16:1), EC 6.2.1.20
   ATP + ACP + hexadecenoate -> PPi + AMP + 2 H+ + Hexadecenoyl-ACP  (cytosol_0)
   Genes: Carnobacterium_maltaromaticum_S41_bc36__testmultiplegenomes.RAST.CDS.2320 or Carnobacterium_maltaromaticum_S41_bc36__testmultiplegenomes.RAST.CDS.1703

17. laurate acyl carrier protein ligase, EC 6.2.1.20
   ATP + ddca + ACP -> PPi + AMP + H+ + Dodecanoyl-ACP  (cytosol_0)
   Genes: Carnobacterium_maltaromaticum_S41_bc36__testmultiplegenomes.RAST.CDS.2320 or Carnobacterium_maltaromaticum_S41_bc36__testmultiplegenomes.RAST.CDS.1703

18. glycerol-3-phosphate acyltransferase (C12:0), EC 2.3.1.15
   Glycerol-3-phosphate + Dodecanoyl-ACP -> ACP + 1-dodecanoyl-sn-glycerol 3-phosphate  (cytosol_0)
   Genes: Carnobacterium_maltaromaticum_S41_bc36__testmultiplegenomes.RAST.CDS.1703 or Carnobacterium_maltaromaticum_S41_bc36__testmultiplegenomes.RAST.CDS.2320

19. acyl-[acyl-carrier-protein] synthetase  (n-C14:1), EC 6.2.1.20
   ATP + ACP + tetradecenoate -> PPi + AMP + 2 H+ + Tetradecenoyl-ACP  (cytosol_0)
   Genes: Carnobacterium_maltaromaticum_S41_bc36__testmultiplegenomes.RAST.CDS.2320 or Carnobacterium_maltaromaticum_S41_bc36__testmultiplegenomes.RAST.CDS.1703

20. glycerol-3-phosphate acyltransferase (C14:1), EC 2.3.1.15
   2 H+ + Glycerol-3-phosphate + Tetradecenoyl-ACP -> ACP + 1-tetradec-7-enoyl-sn-glycerol 3-phosphate  (cytosol_0)
   Genes: Carnobacterium_maltaromaticum_S41_bc36__testmultiplegenomes.RAST.CDS.2320 or Carnobacterium_maltaromaticum_S41_bc36__testmultiplegenomes.RAST.CDS.1703

21. GramNegativeBiomass auto biomass
   0.154519 L-Phenylalanine + 0.00280616 Menaquinone 8 + 0.00280616 fe3 + 0.00280616 NADP + 0.0792636 L-Histidine + 0.219088 L-Glutamine + 0.0311453 Stearoylcardiolipin (B. subtilis) + 0.127801 L-Methionine + 0.00280616 CoA + 0.0250106 core oligosaccharide lipid A + 0.179456 L-Serine + 0.352233 L-Valine + 0.00280616 Ca2+ + 0.00280616 TPP + 0.0472019 L-Tryptophan + 0.0841036 CTP + 0.0210225 dATP + 0.00280616 Cl- + 0.0908319 UTP + 0.0311453 phosphatidylethanolamine dioctadecanoyl + 0.00280616 Pyridoxal phosphate + 0.211073 L-Threonine + 0.00280616 S-Adenosyl-L-methionine + 0.0250106 Bactoprenyl diphosphate + 0.00280616 K+ + 0.00280616 Spermidine + 0.0761465 L-Cysteine + 0.200831 L-Aspartate + 0.00280616 Heme + 0.0250106 Peptidoglycan polymer (n subunits) + 40.1102 ATP + 0.00280616 Mn2+ + 0.200831 L-Asparagine + 0.00280616 2-Demethylmenaquinone 8 + 0.00280616 Zn2+ + 0.246697 L-Arginine + 0.0210225 TTP + 0.00280616 Putrescine + 0.011024 dGTP + 0.00280616 Sulfate + 0.00280616 Mg + 0.00280616 Calomide + 0.219088 L-Glutamate + 0.120677 L-Tyrosine + DNA replication + 0.50987 Glycine + 0.00280616 NAD + 0.00280616 Riboflavin + 0.00280616 ACP + Protein biosynthesis + 35.5403 H2O + 0.00280616 Ubiquinone-8 + 0.285438 L-Lysine + 0.00280616 Tetrahydrofolate + 0.011024 dCTP + 0.00280616 UDP-N-acetylglucosamine + 0.427934 L-Alanine + 0.00280616 Co2+ + 0.0311453 Phosphatidylglycerol dioctadecanoyl + 0.00280616 10-Formyltetrahydrofolate + 0.135407 GTP + 0.00280616 FMN + 0.184355 L-Proline + 0.375389 L-Leucine + 0.241799 L-Isoleucine + 0.00280616 Fe2+ + 0.00280616 Siroheme + 0.00280616 Cu2+ + RNA transcription + 0.00280616 5-Methyltetrahydrofolate + 0.00280616 BIOT + 0.00280616 GSH + 0.00280616 FAD -> 0.00280616 Cobinamide + 0.484611 PPi + 40 H+ + 0.00280616 apo-ACP + 0.00280616 Dimethylbenzimidazole + Biomass + 0.0250106 Peptidoglycan polymer (n-1 subunits) + 39.9972 Phosphate + 40 ADP  (cytosol_0)

22. Peptidoglycan subunit synthesis
   Undecaprenyl-diphospho-N-acetylmuramoyl--N-acetylglucosamine-L-ala-D-glu-meso-2-6-diaminopimeloyl-D-ala-D-ala + Peptidoglycan polymer (n-1 subunits) <-> Bactoprenyl diphosphate + Peptidoglycan polymer (n subunits)  (cytosol_0)
   Genes: Carnobacterium_maltaromaticum_S41_bc36__testmultiplegenomes.RAST.CDS.2488 or Carnobacterium_maltaromaticum_S41_bc36__testmultiplegenomes.RAST.CDS.1285 or Carnobacterium_maltaromaticum_S41_bc36__testmultiplegenomes.RAST.CDS.1286 or Carnobacterium_maltaromaticum_S41_bc36__testmultiplegenomes.RAST.CDS.2489 or Carnobacterium_maltaromaticum_S41_bc36__testmultiplegenomes.RAST.CDS.2490 or Carnobacterium_maltaromaticum_S41_bc36__testmultiplegenomes.RAST.CDS.1803

23. Lysophospholipase L1 (2-acylglycerophosphotidate, n-C14:1) (periplasm), EC 3.1.1.5
   H2O + 1-tetradec-7-enoyl-sn-glycerol 3-phosphate -> 2 H+ + Glycerol-3-phosphate + tetradecenoate  (cytosol_0)
   Genes: Carnobacterium_maltaromaticum_S41_bc36__testmultiplegenomes.RAST.CDS.99

24. glycerol-3-phosphate dehydrogenase (menaquinone-8), EC 1.1.99.5
   Glycerol-3-phosphate + Menaquinone 8 -> Glycerone-phosphate + Menaquinol 8  (cytosol_0)
   Genes: Carnobacterium_maltaromaticum_S41_bc36__testmultiplegenomes.RAST.CDS.1231

25. nitrite Reductase (Menaquinole-8, periplasm)
   3 Menaquinol 8 + 2 H+ + Nitrite -> 3 Menaquinone 8 + 2 H2O + NH3  (cytosol_0)
   Genes: unknown gene

26. NADH dehydrogenase (menaquinone-8 & 0 protons), EC 1.6.5.3
   NADH + H+ + Menaquinone 8 -> NAD + Menaquinol 8  (cytosol_0)
   Genes: Carnobacterium_maltaromaticum_S41_bc36__testmultiplegenomes.RAST.CDS.1061 or Carnobacterium_maltaromaticum_S41_bc36__testmultiplegenomes.RAST.CDS.1883 or Carnobacterium_maltaromaticum_S41_bc36__testmultiplegenomes.RAST.CDS.885 or Carnobacterium_maltaromaticum_S41_bc36__testmultiplegenomes.RAST.CDS.2674 or Carnobacterium_maltaromaticum_S41_bc36__testmultiplegenomes.RAST.CDS.1884 or Carnobacterium_maltaromaticum_S41_bc36__testmultiplegenomes.RAST.CDS.1062

27. L-Lactate dehydrogenase (menaquinone), EC 1.1.2.3
   L-Lactate + Menaquinone 8 -> Pyruvate + Menaquinol 8  (cytosol_0)
   Genes: Carnobacterium_maltaromaticum_S41_bc36__testmultiplegenomes.RAST.CDS.734 or Carnobacterium_maltaromaticum_S41_bc36__testmultiplegenomes.RAST.CDS.918 or Carnobacterium_maltaromaticum_S41_bc36__testmultiplegenomes.RAST.CDS.1579 or Carnobacterium_maltaromaticum_S41_bc36__testmultiplegenomes.RAST.CDS.549 or Carnobacterium_maltaromaticum_S41_bc36__testmultiplegenomes.RAST.CDS.1578 or Carnobacterium_maltaromaticum_S41_bc36__testmultiplegenomes.RAST.CDS.735

28. isopentadecanoyl-CDPdiacylglycerol:sn-glycerol-3-phosphate 3-phosphatidyltransferase, EC 2.7.8.5
   Glycerol-3-phosphate + CDP-1,2-diisopentadecanoylglycerol <-> CMP + Diisopentadecanoylphosphatidylglycerophosphate  (cytosol_0)
   Genes: Carnobacterium_maltaromaticum_S41_bc36__testmultiplegenomes.RAST.CDS.2410

29. Lysophospholipase L2 (2-acylglycerophosphotidate, n-C12:0), EC 3.1.1.5
   H2O + 2-dodecanoyl-sn-glycerol 3-phosphate <-> 2 H+ + Glycerol-3-phosphate + ddca  (cytosol_0)
   Genes: Carnobacterium_maltaromaticum_S41_bc36__testmultiplegenomes.RAST.CDS.99

30. Lysophospholipase L1 (2-acylglycerophosphotidate, n-C12:0) (periplasm), EC 3.1.1.5
   H2O + 1-dodecanoyl-sn-glycerol 3-phosphate <-> H+ + Glycerol-3-phosphate + ddca  (cytosol_0)
   Genes: Carnobacterium_maltaromaticum_S41_bc36__testmultiplegenomes.RAST.CDS.99

31. Lysophospholipase L2 (2-acylglycerophosphotidate, n-C18:1), EC 3.1.1.5
   H2O + 2-octadec-11-enoyl-sn-glycerol 3-phosphate <-> 2 H+ + Glycerol-3-phosphate + octadecenoate  (cytosol_0)
   Genes: Carnobacterium_maltaromaticum_S41_bc36__testmultiplegenomes.RAST.CDS.99

32. Lysophospholipase L1 (2-acylglycerophosphotidate, n-C18:1) (periplasm), EC 3.1.1.5
   H2O + 1-octadec-11-enoyl-sn-glycerol 3-phosphate <-> 2 H+ + Glycerol-3-phosphate + octadecenoate  (cytosol_0)
   Genes: Carnobacterium_maltaromaticum_S41_bc36__testmultiplegenomes.RAST.CDS.99

33. anteisopentadecanoyl-CDPdiacylglycerol:sn-glycerol-3-phosphate 3-phosphatidyltransferase, EC 2.7.8.5
   Glycerol-3-phosphate + CDP-1,2-dianteisopentadecanoylglycerol <-> CMP + Dianteisopentadecanoylphosphatidylglycerophosphate  (cytosol_0)
   Genes: Carnobacterium_maltaromaticum_S41_bc36__testmultiplegenomes.RAST.CDS.2410

34. Lysophospholipase L1 (2-acylglycerophosphotidate, n-C16:0) (periplasm), EC 3.1.1.5
   H2O + 1-hexadecanoyl-sn-glycerol 3-phosphate <-> 2 H+ + Glycerol-3-phosphate + Palmitate  (cytosol_0)
   Genes: Carnobacterium_maltaromaticum_S41_bc36__testmultiplegenomes.RAST.CDS.99

35. Phosphatidylglycerol synthase (n-C16:0), EC 2.7.8.5
   Glycerol-3-phosphate + CDP-1,2-dihexadecanoylglycerol <-> CMP + Phosphatidylglycerophosphate dihexadecanoyl  (cytosol_0)
   Genes: Carnobacterium_maltaromaticum_S41_bc36__testmultiplegenomes.RAST.CDS.2410

36. Phosphatidylglycerol synthase (n-C18:1), EC 2.7.8.5
   Glycerol-3-phosphate + CDP-1,2-dioctadec-11-enoylglycerol <-> CMP + Phosphatidylglycerophosphate dioctadec-11-enoyl  (cytosol_0)
   Genes: Carnobacterium_maltaromaticum_S41_bc36__testmultiplegenomes.RAST.CDS.2410

37. Lysophospholipase L2 (2-acylglycerophosphotidate, n-C18:0), EC 3.1.1.5
   H2O + 2-octadecanoyl-sn-glycerol 3-phosphate <-> 2 H+ + Glycerol-3-phosphate + ocdca  (cytosol_0)
   Genes: Carnobacterium_maltaromaticum_S41_bc36__testmultiplegenomes.RAST.CDS.99

38. Lysophospholipase L1 (2-acylglycerophosphotidate, n-C18:0) (periplasm), EC 3.1.1.5
   H2O + 1-octadecanoyl-sn-glycerol 3-phosphate <-> H+ + Glycerol-3-phosphate + ocdca  (cytosol_0)
   Genes: Carnobacterium_maltaromaticum_S41_bc36__testmultiplegenomes.RAST.CDS.99

39. isohexadecanoyl-CDPdiacylglycerol:sn-glycerol-3-phosphate 3-phosphatidyltransferase, EC 2.7.8.5
   Glycerol-3-phosphate + CDP-1,2-diisohexadecanoylglycerol <-> CMP + Diisohexadecanoylphosphatidylglycerophosphate  (cytosol_0)
   Genes: Carnobacterium_maltaromaticum_S41_bc36__testmultiplegenomes.RAST.CDS.2410

40. Lysophospholipase L2 (2-acylglycerophosphotidate, n-C16:1), EC 3.1.1.5
   H2O + 2-hexadec-9-enoyl-sn-glycerol 3-phosphate <-> 2 H+ + Glycerol-3-phosphate + hexadecenoate  (cytosol_0)
   Genes: Carnobacterium_maltaromaticum_S41_bc36__testmultiplegenomes.RAST.CDS.99

41. Phosphatidylglycerol synthase (n-C18:0), EC 2.7.8.5
   Glycerol-3-phosphate + CDP-1,2-dioctadecanoylglycerol <-> CMP + Phosphatidylglycerophosphate dioctadecanoyl  (cytosol_0)
   Genes: Carnobacterium_maltaromaticum_S41_bc36__testmultiplegenomes.RAST.CDS.2410

42. phosphatidylglycerol phosphate phosphatase (n-C18:0), EC 3.1.3.27
   H2O + Phosphatidylglycerophosphate dioctadecanoyl -> Phosphate + Phosphatidylglycerol dioctadecanoyl + H+  (cytosol_0)
   Genes: unknown gene

43. stearoyl-cardiolipin synthase
   2 Phosphatidylglycerol dioctadecanoyl -> Stearoylcardiolipin (B. subtilis) + Glycerol  (cytosol_0)
   Genes: unknown gene

44. Lysophospholipase L2 (2-acylglycerophosphotidate, n-C16:0), EC 3.1.1.5
   H2O + 2-hexadecanoyl-sn-glycerol 3-phosphate <-> 2 H+ + Glycerol-3-phosphate + Palmitate  (cytosol_0)
   Genes: Carnobacterium_maltaromaticum_S41_bc36__testmultiplegenomes.RAST.CDS.99

45. Phosphatidylglycerol synthase (n-C14:1), EC 2.7.8.5
   Glycerol-3-phosphate + CDP-1,2-ditetradec-7-enoylglycerol <-> CMP + Phosphatidylglycerophosphate ditetradec-7-enoyl  (cytosol_0)
   Genes: Carnobacterium_maltaromaticum_S41_bc36__testmultiplegenomes.RAST.CDS.2410

46. Lysophospholipase L2 (2-acylglycerophosphotidate, n-C14:0), EC 3.1.1.5
   H2O + 2-tetradecanoyl-sn-glycerol 3-phosphate <-> 2 H+ + Glycerol-3-phosphate + Myristic acid  (cytosol_0)
   Genes: Carnobacterium_maltaromaticum_S41_bc36__testmultiplegenomes.RAST.CDS.99

47. Glycerophosphodiester phosphodiesterase (Glycerophosphoserine), EC 3.1.4.46
   H2O + Glycerophosphoserine <-> L-Serine + H+ + Glycerol-3-phosphate  (cytosol_0)
   Genes: Carnobacterium_maltaromaticum_S41_bc36__testmultiplegenomes.RAST.CDS.3524 or Carnobacterium_maltaromaticum_S41_bc36__testmultiplegenomes.RAST.CDS.781 or Carnobacterium_maltaromaticum_S41_bc36__testmultiplegenomes.RAST.CDS.1937 or Carnobacterium_maltaromaticum_S41_bc36__testmultiplegenomes.RAST.CDS.2340 or Carnobacterium_maltaromaticum_S41_bc36__testmultiplegenomes.RAST.CDS.3525 or Carnobacterium_maltaromaticum_S41_bc36__testmultiplegenomes.RAST.CDS.2341

48. L-Serine hydro-lyase (adding homocysteine), EC 4.2.1.22
   L-Serine + Homocysteine <-> H2O + Cystathionine  (cytosol_0)
   Genes: Carnobacterium_maltaromaticum_S41_bc36__testmultiplegenomes.RAST.CDS.79 or Carnobacterium_maltaromaticum_S41_bc36__testmultiplegenomes.RAST.CDS.78

49. Cystathionine L-homocysteine-lyase (deaminating), EC 4.4.1.8
   H2O + Cystathionine -> NH3 + Pyruvate + Homocysteine  (cytosol_0)
   Genes: Carnobacterium_maltaromaticum_S41_bc36__testmultiplegenomes.RAST.CDS.1204 or Carnobacterium_maltaromaticum_S41_bc36__testmultiplegenomes.RAST.CDS.1203

50. Phosphatidylserine syntase (n-C18:0), EC 2.7.8.8
   L-Serine + CDP-1,2-dioctadecanoylglycerol -> 2 H+ + phosphatidylserine dioctadecanoyl + CMP  (cytosol_0)
   Genes: unknown gene

51. Phosphatidylserine decarboxylase (n-C18:0), EC 4.1.1.65
   phosphatidylserine dioctadecanoyl + 2 H+ -> phosphatidylethanolamine dioctadecanoyl + CO2  (cytosol_0)
   Genes: unknown gene

52. anteisoheptadecanoyl-CDPdiacylglycerol:sn-glycerol-3-phosphate 3-phosphatidyltransferase, EC 2.7.8.5
   Glycerol-3-phosphate + CDP-1,2-dianteisoheptadecanoylglycerol <-> CMP + Dianteisoheptadecanoylphosphatidylglycerophosphate  (cytosol_0)
   Genes: Carnobacterium_maltaromaticum_S41_bc36__testmultiplegenomes.RAST.CDS.2410

53. Phosphatidylglycerol synthase (n-C14:0), EC 2.7.8.5
   Glycerol-3-phosphate + CDP-1,2-ditetradecanoylglycerol <-> CMP + Phosphatidylglycerophosphate ditetradecanoyl  (cytosol_0)
   Genes: Carnobacterium_maltaromaticum_S41_bc36__testmultiplegenomes.RAST.CDS.2410

54. isoheptadecanoyl-CDPdiacylglycerol:sn-glycerol-3-phosphate 3-phosphatidyltransferase, EC 2.7.8.5
   Glycerol-3-phosphate + CDP-1,2-diisoheptadecanoylglycerol <-> CMP + Diisoheptadecanoylphosphatidylglycerophosphate  (cytosol_0)
   Genes: Carnobacterium_maltaromaticum_S41_bc36__testmultiplegenomes.RAST.CDS.2410

55. glycerol-3-phosphate acyltransferase (C16:0), EC 2.3.1.15
   2 H+ + Glycerol-3-phosphate + Palmitoyl-ACP -> ACP + 1-hexadecanoyl-sn-glycerol 3-phosphate  (cytosol_0)
   Genes: Carnobacterium_maltaromaticum_S41_bc36__testmultiplegenomes.RAST.CDS.1703 or Carnobacterium_maltaromaticum_S41_bc36__testmultiplegenomes.RAST.CDS.2320

56. Lysophospholipase L1 (2-acylglycerophosphotidate, n-C16:1) (periplasm), EC 3.1.1.5
   H2O + 1-hexadec-9-enoyl-sn-glycerol 3-phosphate <-> 2 H+ + Glycerol-3-phosphate + hexadecenoate  (cytosol_0)
   Genes: Carnobacterium_maltaromaticum_S41_bc36__testmultiplegenomes.RAST.CDS.99

57. isotetradecanoyl-CDPdiacylglycerol:sn-glycerol-3-phosphate 3-phosphatidyltransferase, EC 2.7.8.5
   Glycerol-3-phosphate + CDP-1,2-diisotetradecanoylglycerol <-> CMP + Diisotetradecanoylphosphatidylglycerophosphate  (cytosol_0)
   Genes: Carnobacterium_maltaromaticum_S41_bc36__testmultiplegenomes.RAST.CDS.2410

58. Lysophospholipase L1 (2-acylglycerophosphotidate, n-C14:0) (periplasm), EC 3.1.1.5
   H2O + 1-tetradecanoyl-sn-glycerol 3-phosphate <-> H+ + Glycerol-3-phosphate + Myristic acid  (cytosol_0)
   Genes: Carnobacterium_maltaromaticum_S41_bc36__testmultiplegenomes.RAST.CDS.99

59. Phosphatidylglycerol synthase (n-C12:0), EC 2.7.8.5
   Glycerol-3-phosphate + CDP-1,2-didodecanoylglycerol <-> CMP + Phosphatidylglycerophosphate didodecanoyl  (cytosol_0)
   Genes: Carnobacterium_maltaromaticum_S41_bc36__testmultiplegenomes.RAST.CDS.2410

60. Phosphatidylglycerol synthase (n-C16:1), EC 2.7.8.5
   Glycerol-3-phosphate + CDP-1,2-dihexadec-9-enoylglycerol <-> CMP + Phosphatidylglycerophosphate dihexadec-9-enoyl  (cytosol_0)
   Genes: Carnobacterium_maltaromaticum_S41_bc36__testmultiplegenomes.RAST.CDS.2410

61. Lysophospholipase L2 (2-acylglycerophosphoethanolamine, n-C14:0), EC 3.1.1.5
   H2O + 2-Acyl-sn-glycero-3-phosphoethanolamine tetradecanoyl <-> H+ + Glycerophosphoethanolamine + Myristic acid  (cytosol_0)
   Genes: Carnobacterium_maltaromaticum_S41_bc36__testmultiplegenomes.RAST.CDS.99

62. Lysophospholipase L1 (2-acylglycerophosphoethanolamine, n-C16:1) (periplasm), EC 3.1.1.5
   H2O + 1-Acyl-sn-glycero-3-phosphoethanolamine hexadec-9-enoyl <-> H+ + Glycerophosphoethanolamine + hexadecenoate  (cytosol_0)
   Genes: Carnobacterium_maltaromaticum_S41_bc36__testmultiplegenomes.RAST.CDS.99

63. Lysophospholipase L2 (2-acylglycerophosphoethanolamine, n-C12:0), EC 3.1.1.5
   H2O + 2-Acyl-sn-glycero-3-phosphoethanolamine dodecanoyl <-> H+ + Glycerophosphoethanolamine + ddca  (cytosol_0)
   Genes: Carnobacterium_maltaromaticum_S41_bc36__testmultiplegenomes.RAST.CDS.99

64. Lysophospholipase L2 (2-acylglycerophosphoethanolamine, n-C16:0), EC 3.1.1.5
   H2O + 2-Acyl-sn-glycero-3-phosphoethanolamine (n-C16:0) <-> H+ + Palmitate + Glycerophosphoethanolamine  (cytosol_0)
   Genes: Carnobacterium_maltaromaticum_S41_bc36__testmultiplegenomes.RAST.CDS.99

65. Lysophospholipase L1 (2-acylglycerophosphoglycerol, n-C16:0) (periplasm), EC 3.1.1.5
   H2O + 1-Acyl-sn-glycero-3-phosphoglycerol hexadecanoyl <-> H+ + Palmitate + Glycerophosphoglycerol  (cytosol_0)
   Genes: Carnobacterium_maltaromaticum_S41_bc36__testmultiplegenomes.RAST.CDS.99

66. Lysophospholipase L2 (2-acylglycerophosphoglycerol, n-C16:0), EC 3.1.1.5
   H2O + 2-Acyl-sn-glycero-3-phosphoglycerol hexadecanoyl <-> H+ + Palmitate + Glycerophosphoglycerol  (cytosol_0)
   Genes: Carnobacterium_maltaromaticum_S41_bc36__testmultiplegenomes.RAST.CDS.99

67. Lysophospholipase L1 (2-acylglycerophosphoethanolamine, n-C16:0) (periplasm), EC 3.1.1.5
   H2O + 1-Acyl-sn-glycero-3-phosphoethanolamine hexadecanoyl <-> H+ + Palmitate + Glycerophosphoethanolamine  (cytosol_0)
   Genes: Carnobacterium_maltaromaticum_S41_bc36__testmultiplegenomes.RAST.CDS.99

68. Lysophospholipase L2 (2-acylglycerophosphoethanolamine, n-C18:1), EC 3.1.1.5
   H2O + 2-Acyl-sn-glycero-3-phosphoethanolamine octadec-11-enoyl <-> H+ + Glycerophosphoethanolamine + octadecenoate  (cytosol_0)
   Genes: Carnobacterium_maltaromaticum_S41_bc36__testmultiplegenomes.RAST.CDS.99

69. Lysophospholipase L2 (2-acylglycerophosphoethanolamine, n-C18:0), EC 3.1.1.5
   H2O + 2-Acyl-sn-glycero-3-phosphoethanolamine (n-C18:0) <-> H+ + Glycerophosphoethanolamine + ocdca  (cytosol_0)
   Genes: Carnobacterium_maltaromaticum_S41_bc36__testmultiplegenomes.RAST.CDS.99

70. Lysophospholipase L1 (2-acylglycerophosphoethanolamine, n-C14:0) (periplasm), EC 3.1.1.5
   H2O + 1-Acyl-sn-glycero-3-phosphoethanolamine tetradecanoyl <-> H+ + Glycerophosphoethanolamine + Myristic acid  (cytosol_0)
   Genes: Carnobacterium_maltaromaticum_S41_bc36__testmultiplegenomes.RAST.CDS.99

71. Lysophospholipase L1 (2-acylglycerophosphoethanolamine, n-C12:0) (periplasm), EC 3.1.1.5
   H2O + 1-Acyl-sn-glycero-3-phosphoethanolamine dodecanoyl <-> H+ + Glycerophosphoethanolamine + ddca  (cytosol_0)
   Genes: Carnobacterium_maltaromaticum_S41_bc36__testmultiplegenomes.RAST.CDS.99

72. Lysophospholipase L1 (2-acylglycerophosphoethanolamine, n-C14:1) (periplasm), EC 3.1.1.5
   H2O + 1-Acyl-sn-glycero-3-phosphoethanolamine tetradec-7-enoyl <-> H+ + Glycerophosphoethanolamine + tetradecenoate  (cytosol_0)
   Genes: Carnobacterium_maltaromaticum_S41_bc36__testmultiplegenomes.RAST.CDS.99

73. Lysophospholipase L2 (2-acylglycerophosphoethanolamine, n-C16:1), EC 3.1.1.5
   H2O + 2-Acyl-sn-glycero-3-phosphoethanolamine hexadec-9-enoyl <-> H+ + Glycerophosphoethanolamine + hexadecenoate  (cytosol_0)
   Genes: Carnobacterium_maltaromaticum_S41_bc36__testmultiplegenomes.RAST.CDS.99

74. Lysophospholipase L1 (2-acylglycerophosphoglycerol, n-C16:1) (periplasm), EC 3.1.1.5
   H2O + 1-Acyl-sn-glycero-3-phosphoglycerol hexadec-9-enoyl <-> H+ + Glycerophosphoglycerol + hexadecenoate  (cytosol_0)
   Genes: Carnobacterium_maltaromaticum_S41_bc36__testmultiplegenomes.RAST.CDS.99

75. Glycerophosphodiester phosphodiesterase (Glycerophosphoglycerol), EC 3.1.4.46
   H2O + Glycerophosphoglycerol -> H+ + Glycerol-3-phosphate + Glycerol  (cytosol_0)
   Genes: Carnobacterium_maltaromaticum_S41_bc36__testmultiplegenomes.RAST.CDS.3524 or Carnobacterium_maltaromaticum_S41_bc36__testmultiplegenomes.RAST.CDS.781 or Carnobacterium_maltaromaticum_S41_bc36__testmultiplegenomes.RAST.CDS.2341 or Carnobacterium_maltaromaticum_S41_bc36__testmultiplegenomes.RAST.CDS.3525 or Carnobacterium_maltaromaticum_S41_bc36__testmultiplegenomes.RAST.CDS.1937 or Carnobacterium_maltaromaticum_S41_bc36__testmultiplegenomes.RAST.CDS.2340

76. Lysophospholipase L2 (2-acylglycerophosphoglycerol, n-C12:0), EC 3.1.1.5
   H2O + 2-Acyl-sn-glycero-3-phosphoglycerol dodecanoyl <-> H+ + ddca + Glycerophosphoglycerol  (cytosol_0)
   Genes: Carnobacterium_maltaromaticum_S41_bc36__testmultiplegenomes.RAST.CDS.99

77. Lysophospholipase L1 (2-acylglycerophosphoglycerol, n-C12:0) (periplasm), EC 3.1.1.5
   H2O + 1-Acyl-sn-glycero-3-phosphoglycerol dodecanoyl <-> H+ + ddca + Glycerophosphoglycerol  (cytosol_0)
   Genes: Carnobacterium_maltaromaticum_S41_bc36__testmultiplegenomes.RAST.CDS.99

78. Lysophospholipase L1 (2-acylglycerophosphoglycerol, n-C18:0) (periplasm), EC 3.1.1.5
   H2O + 1-Acyl-sn-glycero-3-phosphoglycerol octadecanoyl <-> H+ + ocdca + Glycerophosphoglycerol  (cytosol_0)
   Genes: Carnobacterium_maltaromaticum_S41_bc36__testmultiplegenomes.RAST.CDS.99

79. Lysophospholipase L2 (2-acylglycerophosphoglycerol, n-C18:0), EC 3.1.1.5
   H2O + 2-Acyl-sn-glycero-3-phosphoglycerol octadecanoyl <-> H+ + ocdca + Glycerophosphoglycerol  (cytosol_0)
   Genes: Carnobacterium_maltaromaticum_S41_bc36__testmultiplegenomes.RAST.CDS.99

80. Lysophospholipase L1 (2-acylglycerophosphoglycerol, n-C14:1) (periplasm), EC 3.1.1.5
   H2O + 1-Acyl-sn-glycero-3-phosphoglycerol tetradec-7-enoyl <-> H+ + Glycerophosphoglycerol + tetradecenoate  (cytosol_0)
   Genes: Carnobacterium_maltaromaticum_S41_bc36__testmultiplegenomes.RAST.CDS.99

81. Lysophospholipase L2 (2-acylglycerophosphoglycerol, n-C14:0), EC 3.1.1.5
   H2O + 2-Acyl-sn-glycero-3-phosphoglycerol tetradecanoyl <-> H+ + Glycerophosphoglycerol + Myristic acid  (cytosol_0)
   Genes: Carnobacterium_maltaromaticum_S41_bc36__testmultiplegenomes.RAST.CDS.99

82. Lysophospholipase L2 (2-acylglycerophosphoglycerol, n-C18:1), EC 3.1.1.5
   H2O + 2-Acyl-sn-glycero-3-phosphoglycerol octadec-11-enoyl <-> H+ + Glycerophosphoglycerol + octadecenoate  (cytosol_0)
   Genes: Carnobacterium_maltaromaticum_S41_bc36__testmultiplegenomes.RAST.CDS.99

83. Lysophospholipase L1 (2-acylglycerophosphoglycerol, n-C14:0) (periplasm), EC 3.1.1.5
   H2O + 1-Acyl-sn-glycero-3-phosphoglycerol tetradecanoyl <-> H+ + Glycerophosphoglycerol + Myristic acid  (cytosol_0)
   Genes: Carnobacterium_maltaromaticum_S41_bc36__testmultiplegenomes.RAST.CDS.99

84. Lysophospholipase L1 (2-acylglycerophosphoglycerol, n-C18:1) (periplasm), EC 3.1.1.5
   H2O + 1-Acyl-sn-glycero-3-phosphoglycerol octadec-11-enoyl <-> H+ + Glycerophosphoglycerol + octadecenoate  (cytosol_0)
   Genes: Carnobacterium_maltaromaticum_S41_bc36__testmultiplegenomes.RAST.CDS.99

85. Lysophospholipase L2 (2-acylglycerophosphoglycerol, n-C16:1), EC 3.1.1.5
   H2O + 2-Acyl-sn-glycero-3-phosphoglycerol hexadec-9-enoyl <-> H+ + Glycerophosphoglycerol + hexadecenoate  (cytosol_0)
   Genes: Carnobacterium_maltaromaticum_S41_bc36__testmultiplegenomes.RAST.CDS.99

86. fatty-acid--CoA ligase (hexadecenoate), peroxisomal
   ATP + CoA + hexadecenoate -> PPi + AMP + Hexadecenoyl-CoA  (cytosol_0)
   Genes: Carnobacterium_maltaromaticum_S41_bc36__testmultiplegenomes.RAST.CDS.193

87. fatty-acid--CoA ligase (octadecenoate)
   ATP + CoA + octadecenoate -> PPi + AMP + Octadecenoyl-CoA  (cytosol_0)
   Genes: Carnobacterium_maltaromaticum_S41_bc36__testmultiplegenomes.RAST.CDS.193

88. DNA replication
   -> DNA replication  (cytosol_0)
   Genes: (Carnobacterium_maltaromaticum_S41_bc36__testmultiplegenomes.RAST.CDS.2192 or Carnobacterium_maltaromaticum_S41_bc36__testmultiplegenomes.RAST.CDS.2191) or ((Carnobacterium_maltaromaticum_S41_bc36__testmultiplegenomes.RAST.CDS.1742 or Carnobacterium_maltaromaticum_S41_bc36__testmultiplegenomes.RAST.CDS.1743 or Carnobacterium_maltaromaticum_S41_bc36__testmultiplegenomes.RAST.CDS.1741) and (Carnobacterium_maltaromaticum_S41_bc36__testmultiplegenomes.RAST.CDS.1760 or Carnobacterium_maltaromaticum_S41_bc36__testmultiplegenomes.RAST.CDS.1759) and (Carnobacterium_maltaromaticum_S41_bc36__testmultiplegenomes.RAST.CDS.317 or Carnobacterium_maltaromaticum_S41_bc36__testmultiplegenomes.RAST.CDS.1707 or Carnobacterium_maltaromaticum_S41_bc36__testmultiplegenomes.RAST.CDS.1706 or Carnobacterium_maltaromaticum_S41_bc36__testmultiplegenomes.RAST.CDS.1705) and (Carnobacterium_maltaromaticum_S41_bc36__testmultiplegenomes.RAST.CDS.2 or Carnobacterium_maltaromaticum_S41_bc36__testmultiplegenomes.RAST.CDS.1) and (Carnobacterium_maltaromaticum_S41_bc36__testmultiplegenomes.RAST.CDS.2952 or Carnobacterium_maltaromaticum_S41_bc36__testmultiplegenomes.RAST.CDS.945 or Carnobacterium_maltaromaticum_S41_bc36__testmultiplegenomes.RAST.CDS.9) and Carnobacterium_maltaromaticum_S41_bc36__testmultiplegenomes.RAST.CDS.1846 and Carnobacterium_maltaromaticum_S41_bc36__testmultiplegenomes.RAST.CDS.1603 and Carnobacterium_maltaromaticum_S41_bc36__testmultiplegenomes.RAST.CDS.7 and Carnobacterium_maltaromaticum_S41_bc36__testmultiplegenomes.RAST.CDS.1774 and Carnobacterium_maltaromaticum_S41_bc36__testmultiplegenomes.RAST.CDS.1758 and Carnobacterium_maltaromaticum_S41_bc36__testmultiplegenomes.RAST.CDS.1321 and (Carnobacterium_maltaromaticum_S41_bc36__testmultiplegenomes.RAST.CDS.3826 or Carnobacterium_maltaromaticum_S41_bc36__testmultiplegenomes.RAST.CDS.3827) and Carnobacterium_maltaromaticum_S41_bc36__testmultiplegenomes.RAST.CDS.3 and Carnobacterium_maltaromaticum_S41_bc36__testmultiplegenomes.RAST.CDS.6 and Carnobacterium_maltaromaticum_S41_bc36__testmultiplegenomes.RAST.CDS.3809 and Carnobacterium_maltaromaticum_S41_bc36__testmultiplegenomes.RAST.CDS.1680) or (Carnobacterium_maltaromaticum_S41_bc36__testmultiplegenomes.RAST.CDS.2010 or Carnobacterium_maltaromaticum_S41_bc36__testmultiplegenomes.RAST.CDS.2009)

89. aminopeptidase, EC 3.4.13.18
   H2O + gly-asp-L <-> Glycine + L-Aspartate  (cytosol_0)
   Genes: (Carnobacterium_maltaromaticum_S41_bc36__testmultiplegenomes.RAST.CDS.917 or Carnobacterium_maltaromaticum_S41_bc36__testmultiplegenomes.RAST.CDS.2838) or Carnobacterium_maltaromaticum_S41_bc36__testmultiplegenomes.RAST.CDS.2462

90. Gly-Phe aminopeptidase, EC 3.4.11.2
   H2O + Gly-Phe <-> Glycine + L-Phenylalanine  (cytosol_0)
   Genes: (Carnobacterium_maltaromaticum_S41_bc36__testmultiplegenomes.RAST.CDS.917 or Carnobacterium_maltaromaticum_S41_bc36__testmultiplegenomes.RAST.CDS.2838) or Carnobacterium_maltaromaticum_S41_bc36__testmultiplegenomes.RAST.CDS.2462

91. aminopeptidase, EC 3.4.13.18
   H2O + L-alanylglycine <-> Glycine + L-Alanine  (cytosol_0)
   Genes: (Carnobacterium_maltaromaticum_S41_bc36__testmultiplegenomes.RAST.CDS.917 or Carnobacterium_maltaromaticum_S41_bc36__testmultiplegenomes.RAST.CDS.2838) or Carnobacterium_maltaromaticum_S41_bc36__testmultiplegenomes.RAST.CDS.2462

92. Gly-Try aminopeptidase, EC 3.4.11.2
   H2O + Gly-Tyr <-> Glycine + L-Tyrosine  (cytosol_0)
   Genes: (Carnobacterium_maltaromaticum_S41_bc36__testmultiplegenomes.RAST.CDS.917 or Carnobacterium_maltaromaticum_S41_bc36__testmultiplegenomes.RAST.CDS.2838) or Carnobacterium_maltaromaticum_S41_bc36__testmultiplegenomes.RAST.CDS.2462

93. aminopeptidase, EC 3.4.13.18
   H2O + Gly-Gln <-> Glycine + L-Glutamine  (cytosol_0)
   Genes: (Carnobacterium_maltaromaticum_S41_bc36__testmultiplegenomes.RAST.CDS.2838 or Carnobacterium_maltaromaticum_S41_bc36__testmultiplegenomes.RAST.CDS.917) or Carnobacterium_maltaromaticum_S41_bc36__testmultiplegenomes.RAST.CDS.2462

94. Gly-Cys aminopeptidase, EC 3.4.11.2
   H2O + Gly-Cys <-> Glycine + L-Cysteine  (cytosol_0)
   Genes: (Carnobacterium_maltaromaticum_S41_bc36__testmultiplegenomes.RAST.CDS.2838 or Carnobacterium_maltaromaticum_S41_bc36__testmultiplegenomes.RAST.CDS.917) or Carnobacterium_maltaromaticum_S41_bc36__testmultiplegenomes.RAST.CDS.2462